Pentose and glucuronate interconversions - Lactobacillus acidophilus FSI4
KEGG pathway laf00040
Organism: Lactobacillus acidophilus FSI4 (Prokaryotes > Bacteria > Bacilli > Lactobacillus)
Projected from a reference pathway through KEGG orthologs, so not all of it need apply to this organism.
Class: Metabolism > Carbohydrate metabolism

Reactions:
* D-Ribulose 5-phosphate <=> D-Xylulose 5-phosphate (R01529, EC 5.1.3.1). Catalysed by ribulose-phosphate 3-epimerase: SD55_1306.
